Cardiolipin Biosynthesis CL(13:0/14:0/14:0/18:0) (SMP0665997)

Organism: Rattus norvegicus
Category: Metabolite Pathway / Metabolic
Propagated by homology from SMP0225496

Description:
Cardiolipin (CL) is an important component of the inner mitochondrial membrane where it constitutes about 20% of the total lipid composition. It is essential for the optimal function of numerous enzymes that are involved in mitochondrial energy metabolism (Wikipedia). Cardiolipin biosynthesis occurs mainly in the mitochondria, but there also exists an alternative synthesis route for CDP-diacylglycerol that takes place in the endoplasmic reticulum. This second route may supplement this pathway. All membrane-localized enzymes are coloured dark green in the image. First, dihydroxyacetone phosphate (or glycerone phosphate) from glycolysis is used by the cytosolic enzyme glycerol-3-phosphate dehydrogenase [NAD(+)] to synthesize sn-glycerol 3-phosphate. Second, the mitochondrial outer membrane enzyme glycerol-3-phosphate acyltransferase esterifies an acyl-group to the sn-1 position of sn-glycerol 3-phosphate to form 1-acyl-sn-glycerol 3-phosphate (lysophosphatidic acid or LPA). Third, the enzyme 1-acyl-sn-glycerol-3-phosphate acyltransferase converts LPA into phosphatidic acid (PA or 1,2-diacyl-sn-glycerol 3-phosphate) by esterifying an acyl-group to the sn-2 position of the glycerol backbone. PA is then transferred to the inner mitochondrial membrane to continue cardiolipin synthesis. Fourth, magnesium-dependent phosphatidate cytidylyltransferase catalyzes the conversion of PA into CDP-diacylglycerol. Fifth, CDP-diacylglycerol--glycerol-3-phosphate 3-phosphatidyltransferase synthesizes phosphatidylglycerophosphate (PGP). Sixth, phosphatidylglycerophosphatase and protein-tyrosine phosphatase dephosphorylates PGP to form phosphatidylglycerol (PG). Last, cardiolipin synthase catalyzes the synthesis of cardiolipin by transferring a phosphatidyl group from a second CDP-diacylglycerol to PG. It requires a divalent metal cation cofactor.

References:
PMID 15057822, PMID 22673903, PMID 15489334, PMID 15632090